Lactobacillus collinoides DSM 20515 = JCM 1123 (Tjmoutinho/Lactobacillus): Citrate cycle (TCA cycle)
Organism: Secundilactobacillus collinoides DSM 20515 = JCM 1123
7 reactions and 7 genes.
The model file names no subsystems; reactions are grouped by the subsystem or pathway that their identifiers have in BiGG, VMH, KEGG or MetaCyc, so a group may be only a fragment of its pathway.

- NAD + Isocitrate → NADH + CO2 + 2-Oxoglutarate in the cytosol. Isocitrate:NAD+ oxidoreductase (decarboxylating) (EC 1.1.1.286, 1.1.1.41), encoded by 1423733_._4_._peg_._3247.
- L-Malate ⇌ H2O + Fumarate in the cytosol. (S)-malate hydro-lyase (fumarate-forming) (EC 4.2.1.2), encoded by 1423733_._4_._peg_._3242.
- NADP + Isocitrate ⇌ NADPH + H+ + Oxalosuccinate in the cytosol. Isocitrate:NADP+ oxidoreductase (decarboxylating) (EC 1.1.1.42), encoded by 1423733_._4_._peg_._1560.
- H+ + Oxalosuccinate → CO2 + 2-Oxoglutarate in the cytosol. oxalosuccinate carboxy-lyase (2-oxoglutarate-forming) (EC 1.1.1.42, 4.1.1.-), encoded by 1423733_._4_._peg_._1560.
- Isocitrate ⇌ H2O + cis-Aconitate in the cytosol. isocitrate hydro-lyase (cis-aconitate-forming) (EC 4.2.1.3), encoded by 1423733_._4_._peg_._1558 or 1423733_._4_._peg_._3245.
- Citrate ⇌ H2O + cis-Aconitate in the cytosol. citrate hydro-lyase (cis-aconitate-forming) (EC 4.2.1.3, 4.2.1.4), encoded by 1423733_._4_._peg_._1558 or 1423733_._4_._peg_._3245.
- H2O + Acetyl-CoA + Oxaloacetate → CoA + H+ + Citrate in the cytosol. acetyl-CoA:oxaloacetate C-acetyltransferase (thioester-hydrolysing) (EC 2.3.3.1, 2.3.3.16, 2.3.3.3), encoded by 1423733_._4_._peg_._1559 or 1423733_._4_._peg_._1059.